Biotin metabolism in Acinetobacter baumannii NIPH 329
Subsystem of AGORA2 Acinetobacter baumannii NIPH 329, a genome-scale metabolic model of Acinetobacter baumannii NIPH 329, version 2.01. It holds 15 reactions and 7 genes.

reaction | equation | compartment | EC | gene rule | PMID
8-amino-7-oxononanoate synthase | L-alanine + H+ + Pimeloyl-CoA <-> 8-Amino-7-oxononanoate + CO2 + CoA | cytosol | 2.3.1.47 | - | -
adenosylmethionine-8-amino-7-oxononanoate transaminase | 8-Amino-7-oxononanoate + S-Adenosyl-L-methionine <-> S-Adenosyl-4-methylthio-2-oxobutanoate + 7,8-Diaminononanoate | cytosol | 2.6.1.62 | 1217632.3.2823.peg | -
dethiobiotin synthase | ATP + CO2 + 7,8-Diaminononanoate -> ADP + Dethiobiotin + 3 H+ + phosphate | cytosol | 6.3.3.3 | 1217632.3.2820.peg | -
Biotin synthase | S-Adenosyl-L-methionine + Dethiobiotin + Sulfur -> Biotin + 5-Deoxyadenosine + H+ + L-methionine | cytosol | 2.8.1.6 | 1217632.3.2018.peg | -
biotin-carboxyl-carrier-protein:carbon-dioxide ligase (ADP-forming) | Holocarboxylase (biotin covalent bound to Lys residue of apoC) + ATP + Bicarbonate -> ADP + Carboxybiotin-carboxyl-carrier protein + H+ + phosphate | cytosol | - | unknown genes and (F919_RS11480 or F919_RS15680) and (F919_RS15680 or F919_RS11485) | -
Malonyl-CoA methyltransferase BioC | S-Adenosyl-L-methionine + Malonyl-CoA -> S-Adenosyl-L-homocysteine + Malonyl-CoA methyl ester | cytosol | 2.1.1.197 | - | -
Malonyl-CoA condensation catalyzed by FabH | H+ + Malonyl-[acyl-carrier protein] + Malonyl-CoA methyl ester -> 3-ketoglutaryl-ACP methyl ester + CO2 + CoA | cytosol | - | - | -
3-ketoacyl-ACP-reductase (FabG) | 3-ketoglutaryl-ACP methyl ester + H+ + NADPH -> 3-hydroxyglutaryl-ACP methyl ester + NADP+ | cytosol | - | - | -
3-hydroxyacyl-ACP-dehydratase (FabZ) | 3-hydroxyglutaryl-ACP methyl ester -> Enoylglutaryl-ACP methyl ester + H2O | cytosol | - | - | -
Enoyl-ACP-reductase (FabI) | Enoylglutaryl-ACP methyl ester + H+ + NADPH -> Glutaryl-ACP methyl ester + NADP+ | cytosol | - | - | -
Glutaryl-ACP condensation catalyzed by FabB or FabF | Glutaryl-ACP methyl ester + H+ + Malonyl-[acyl-carrier protein] -> 3-ketopimeloyl-ACP methyl ester + acyl carrier protein + CO2 | cytosol | - | - | -
3-ketoacyl-ACP-reductase (FabG) | 3-ketopimeloyl-ACP methyl ester + H+ + NADPH -> 3-hydroxypimeloyl-ACP methyl ester + NADP+ | cytosol | - | - | -
3-hydroxyacyl-ACP-dehydratase (FabZ) | 3-hydroxypimeloyl-ACP methyl ester -> Enoylpimeloyl-ACP methyl ester + H2O | cytosol | - | - | -
Enoyl-ACP-reductase (FabI) | Enoylpimeloyl-ACP methyl ester + H+ + NADPH -> NADP+ + Pimeloyl-ACP methyl ester | cytosol | - | - | -
Cleavage of ester from pimeloyl-ACP methyl ester (BioH) | H2O + Pimeloyl-ACP methyl ester -> H+ + methanol + Pimeloyl-ACP | cytosol | 3.1.1.85 | 1217632.3.2824_6.peg | -